lane122s000602_bin.1.o (franciscozorrilla/soil_auxo): Glycine, serine and threonine metabolism
Organism: an organism or community that the file does not name
3 reactions and 5 genes.
The model file names no subsystems; reactions are grouped by the subsystem or pathway that their identifiers have in BiGG, VMH, KEGG or MetaCyc, so a group may be only a fragment of its pathway.

- Betaine aldehyde + H2O + NAD+ → Glycine betaine + 2 H+ + NADH in the cytosol. Betaine-aldehyde dehydrogenase (EC 1.2.1.8), encoded by k141_377803_flag_0_multi_6_6412_len_21644_6 or k141_498438_flag_1_multi_8_0000_len_5627_4.
- Glycine + H+ + Lipoylprotein S2X → S Aminomethyldihydrolipoylprotein CH6NS2X + CO2 in the cytosol. Glycine-cleavage complex (EC 1.4.4.2), encoded by k141_530138_flag_0_multi_5_3916_len_7184_3.
- 2-Oxobutanoate + CoA + NAD+ → CO2 + NADH + Propanoyl-CoA in the cytosol. 2-Oxobutanoate dehydrogenase, cytosolic, encoded by (k141_159406_flag_1_multi_8_0000_len_2824_1 and k141_403600_flag_1_multi_8_0000_len_14899_9) or (k141_159406_flag_1_multi_8_0000_len_2824_1 and k141_403600_flag_1_multi_8_0000_len_14899_9 and k141_530138_flag_0_multi_5_3916_len_7184_3).

Genes: k141_377803_flag_0_multi_6_6412_len_21644_6, k141_498438_flag_1_multi_8_0000_len_5627_4, k141_530138_flag_0_multi_5_3916_len_7184_3, k141_159406_flag_1_multi_8_0000_len_2824_1, k141_403600_flag_1_multi_8_0000_len_14899_9